Vitamin B6 metabolism in Agathobaculum butyriciproducens
Subsystem of 1628085.168 (emmamglass/ProbioticsAndWomensHealth), a genome-scale metabolic model of Agathobaculum butyriciproducens. It holds 11 reactions and 5 genes.
The model file names no subsystems; reactions are grouped by the subsystem or pathway that their identifiers have in BiGG, VMH, KEGG or MetaCyc, so a group may be only a fragment of its pathway.
Identifiers like ciu:G4D55_14965 are KEGG genes, often of other species, which seem to stand in for this genome's matching genes.

reaction | equation | compartment | EC | gene rule | PMID
rxn03445_c: O-Phospho-4-hydroxy-L-threonine:2-oxoglutarate aminotransferase | 4-(Phosphonooxy)-threonine + 2-Oxoglutarate ⇌ 2-Oxo-3-hydroxy-4-phosphobutanoate + L-Glutamate | cytosol | 2.6.1.52 | ciu:G4D55_14965 | -
rxn01252_c: Pyridoxine:oxygen oxidoreductase (deaminating) | Pyridoxol + O2 → Pyridoxal + H2O2 | cytosol | 1.1.3.12, 1.4.3.5 | metz:METMT2_0748 | -
rxn38691_c: Rxnbwi-11.D | ATP + Pyridoxal ⇌ ADP + Pyridoxal phosphate + H+ | cytosol | 2.7.1.35 | fpla:A4U99_15070 | -
rxn01251_c: Pyridoxamine:oxygen oxidoreductase (deaminating) | PM + H2O + O2 → NH3 + H2O2 + Pyridoxal | cytosol | 1.4.3.5 | metz:METMT2_0748 | -
rxn03951_c: NAD-dependent threonine 4-phosphate dehydrogenase | NAD + 4-(Phosphonooxy)-threonine ⇌ 2-Amino-3-oxo-4-phosphonooxybutyrate + NADH + H+ | cytosol | 1.1.1.262 | rhj:HZY79_12550 | -
rxn05116_c: rxn05116 | H+ + 2-Amino-3-oxo-4-phosphonooxybutyrate → 3-Amino-2-oxopropyl phosphate + CO2 | cytosol | - | rhj:HZY79_12550 | -
rxn03446_c: O-Phospho-4-hydroxy-L-threonine phospho-lyase (adding water) | H2O + 4-(Phosphonooxy)-threonine → 4-Hydroxy-L-threonine + Phosphate | cytosol | 4.2.3.1 | ibu:IB211_01586 | -
rxn38692_c: 2.7.1.35 (Plastidal) | ATP + Pyridoxol ⇌ ADP + H+ + Pyridoxine phosphate | cytosol | 2.7.1.-, 2.7.1.35 | fpla:A4U99_15070 | -
rxn38693_c: 1.4.3.5 (Plastidal) | Pyridoxine phosphate + O2 → Pyridoxal phosphate + H2O2 | cytosol | 1.4.3.5 | metz:METMT2_0748 | -
rxn38694_c: 2.7.1.35 (Plastidal) | ATP + PM ⇌ ADP + H+ + Pyridoxamine phosphate | cytosol | 2.7.1.35 | fpla:A4U99_15070 | -
rxn31960_c: 1.4.3.5 (Plastidal) | Pyridoxamine phosphate + H2O + O2 → NH3 + Pyridoxal phosphate + H2O2 | cytosol | 1.4.3.5 | metz:METMT2_0748 | -

Genes: ciu:G4D55_14965, metz:METMT2_0748, rhj:HZY79_12550, ibu:IB211_01586, fpla:A4U99_15070